One subsystem of ST31246_grampos_2022gapclosed (jeremymchacon/comets_protocols), a genome-scale metabolic model of an organism or community that the file does not name: 20 reactions and 15 genes.
The model file names no subsystems; reactions are grouped by the subsystem or pathway that their identifiers have in BiGG, VMH, KEGG or MetaCyc, so a group may be only a fragment of its pathway.

1. Alpha amylase, EC 3.2.1.1
   Starch → Dextrin  (extracellular space)
   Genes: ST2698414253

2. Aldehyde dehydrogenase  propanal  NAD
   H2O + Nicotinamide adenine dinucleotide + Propanal → 2 H+ + Nicotinamide adenine dinucleotide - reduced + Propionate (n-C3:0)  (cytosol)
   Genes: G_ST2698411108 or ST2698411721

3. Aldehyde dehydrogenase  aminoacetaldehyde  NAD
   H2O + Nicotinamide adenine dinucleotide + Aminoacetaldehyde → Glycine + H+ + Nicotinamide adenine dinucleotide - reduced  (cytosol)
   Genes: G_ST2698411108 or ST2698411721

4. Aldehyde dehydrogenase  hexanal  NAD, EC 1.2.1.3, 1.2.1.36, 1.2.1.48
   H2O + Nicotinamide adenine dinucleotide + Hexanal → 2 H+ + Hexanoate (n-C6:0) + Nicotinamide adenine dinucleotide - reduced  (cytosol)
   Genes: G_ST2698411108 or ST2698411721

5. Arabinose reductase, EC 1.1.1.2, 1.1.1.21
   L-Arabinose + H+ + Nicotinamide adenine dinucleotide phosphate - reduced ⇌ Nicotinamide adenine dinucleotide phosphate + L Arabinitol  (cytosol)
   Genes: ST2698409503

6. Beta glucosidase  cellobiose, EC 3.2.1.21, 3.2.1.74
   H2O + Cellobiose → 2 D-Glucose  (extracellular space)
   Genes: ST2698409420

7. Beta glucosidase  methyl alpha D glucoside, EC 3.2.1.21
   H2O + Alpha Methyl D glucoside → D-Glucose + Methanol  (extracellular space)
   Genes: ST2698409420

8. Beta glucosidase, EC 3.2.1.21
   H2O + Beta Methylglucoside → D-Glucose + Methanol  (extracellular space)
   Genes: ST2698409420

9. Glucarate dehydratase, EC 4.2.1.40
   D-Glucarate → H2O + 5 Dehydro 4 deoxy D glucarate  (cytosol)
   Genes: ST2698413749

10. 5 dehydro 4 deoxyglucarate aldolase, EC 4.1.2.20
   5 Dehydro 4 deoxy D glucarate → Pyruvate + 2 Hydroxy 3 oxopropanoate  (cytosol)

11. 2 hydroxy 3 oxopropionate reductase  NAD, EC 1.1.1, 1.1.1.60
   (R)-Glycerate + Nicotinamide adenine dinucleotide ⇌ H+ + Nicotinamide adenine dinucleotide - reduced + 2 Hydroxy 3 oxopropanoate  (cytosol)

12. Glyoxalate carboligase, EC 4.1.1.47
   2 Glyoxylate + H+ → CO2 + 2 Hydroxy 3 oxopropanoate  (cytosol)
   Genes: ST2698409533

13. Gluconokinase, EC 2.7.1.12
   ATP + D Gluconate → 6-Phospho-D-gluconate + ADP + H+  (cytosol)
   Genes: ST2698407837

14. Inositol catabolic reactions  lumped
   ATP + 2-Inosose → ADP + Dihydroxyacetone phosphate + 2 H+ + Malonate semialdehyde  (cytosol)
   Genes: G_ST2698413481 and ST2698413483 and ST2698415419

15. Alpha N arabinofuranosidase
   3 H2O + Alpha L Arabinan → 3 L-Arabinose  (extracellular space)
   Genes: ST2698414006

16. Salicin 6 phosphate glucohydrolase, EC 3.2.1.86
   H2O + Salicin 6-phosphate → D-Glucose 6-phosphate + 2 Hydroxymethyl phenol  (cytosol)
   Genes: G_ST2698409420 or ST2698413562

17. Tartrate decarboxylase, EC 4.1.1.73
   H+ + L-tartrate → CO2 + (R)-Glycerate  (cytosol)
   Genes: ST2698410053

18. Maltodextrin glucosidase  dextrin
   2 H2O + Dextrin → 2 D-Glucose  (cytosol)

19. Isomaltulose synthase, EC 5.4.99.11
   Sucrose ⇌ Palatinose  (cytosol)

20. Methyl cis aconitase
   2-Methylcitrate ⇌ Methylisocitrate  (cytosol)

Genes: ST2698414253, G_ST2698411108, ST2698411721, ST2698409503, ST2698409420, ST2698413749, ST2698409533, ST2698407837, G_ST2698413481, ST2698413483, ST2698415419, ST2698414006, G_ST2698409420, ST2698413562, ST2698410053

Subsystem: Carbohydrates and related molecules